A KEGG organism pathway
Organism: Rickettsia typhi TH1527 (Prokaryotes > Bacteria > Alphaproteobacteria > Rickettsia)
The steps and any description are KEGG's general ones. This genome's genes are matched to them by orthology.

[Reactions]
NAD+ => NADP+. ATP + NAD+ <=> ADP + NADP+ (R00104, EC 2.7.1.23). Catalysed by NAD+ kinase: ppnK (RTTH1527_02100).
NAD+ <=> NADP+. NADPH + NAD+ + H+ <=> NADP+ + NADH + H+ (R13176, EC 7.1.1.1). Catalysed by proton-translocating NAD(P)+ transhydrogenase subunit alpha: RTTH1527_04085, RTTH1527_04090; proton-translocating NAD(P)+ transhydrogenase subunit beta: RTTH1527_00270.

This pathway is Nicotinate and nicotinamide metabolism - Rickettsia typhi TH1527.
KEGG pathway rtt00760
Class: Metabolism > Metabolism of cofactors and vitamins
